Glycerophospholipid metabolism in an organism or community that the file does not name
Subsystem of B. uniformis H1 (complicatedZ/CGP), a genome-scale metabolic model of an organism or community that the file does not name. It holds 4 reactions and 3 genes.
The model file names no subsystems; reactions are grouped by the subsystem or pathway that their identifiers have in BiGG, VMH, KEGG or MetaCyc, so a group may be only a fragment of its pathway.

1. sn-Glycero-3-phosphocholine glycerophosphohydrolase (rxn00758_c0), EC 3.1.4.2, 3.1.4.46
   H2O + Glycerophosphocholine → H+ + Glycerol-3-phosphate + Choline  (cytosol)
   Genes: FBJFAGJM_03676 or FBJFAGJM_01893

2. sn-Glycerol-3-phosphate:NADP+ 2-oxidoreductase (rxn00612_c0), EC 1.1.1.94
   NADP + Glycerol-3-phosphate ⇌ NADPH + H+ + Glycerone-phosphate  (cytosol)
   Genes: FBJFAGJM_02513

3. sn-Glycerol-3-phosphate:NAD+ 2-oxidoreductase (rxn00611_c0), EC 1.1.1.8, 1.1.1.94
   NAD + Glycerol-3-phosphate ⇌ NADH + H+ + Glycerone-phosphate  (cytosol)
   Genes: FBJFAGJM_02513

4. sn-Glycero-3-phosphoethanolamine glycerophosphohydrolase (rxn01073_c0), EC 3.1.4.2, 3.1.4.46
   H2O + Glycerophosphoethanolamine → H+ + Glycerol-3-phosphate + Aminoethanol  (cytosol)
   Genes: FBJFAGJM_03676 or FBJFAGJM_01893

Genes: FBJFAGJM_02513, FBJFAGJM_03676, FBJFAGJM_01893